Thiamine metabolism in Lachnoclostridium phytofermentans ISDg
Subsystem of KBase model GCF_000018685.1, a genome-scale metabolic model of Lachnoclostridium phytofermentans ISDg. It holds 5 reactions and 3 genes.
The model file names no subsystems; reactions are grouped by the subsystem or pathway that their identifiers have in BiGG, VMH, KEGG or MetaCyc, so a group may be only a fragment of its pathway.

- ATP + Thiamin <-> AMP + TPP + H+ in the cytosol. ATP:thiamine diphosphotransferase (EC 2.7.6.2), encoded by CPHY_RS12815.
- ATP + H+ + Thiamine phosphate <-> ADP + TPP in the cytosol. ATP:thiamin-phosphate phosphotransferase (EC 2.7.4.16), encoded by CPHY_RS00860.
- Pyruvate + H+ + Glyceraldehyde3-phosphate -> CO2 + 1-deoxy-D-xylulose5-phosphate in the cytosol. 1-Deoxy-D-xylulose-5-phosphate pyruvate-lyase (carboxylating) (EC 2.2.1.7), encoded by CPHY_RS12960.
- ATP + H+ + 4-Amino-5-phosphomethyl-2-methylpyrimidine -> ADP + 4-Amino-2-methyl-5-diphosphomethylpyrimidine in the cytosol. ATP:4-amino-2-methyl-5-phosphomethylpyrimidine phosphotransferase (EC 2.7.4.7), no gene assigned.
- 4-Methyl-5--2-phosphoethyl-thiazole + 4-Amino-2-methyl-5-diphosphomethylpyrimidine -> PPi + Thiamine phosphate in the cytosol. 2-methyl-4-amino-5-hydroxymethylpyrimidine-diphosphate:4-methyl-5-(2-phosphoethyl)-thiazole 2-methyl-4-aminopyridine-5-methenyltransferase (EC 2.5.1.3), no gene assigned.

Genes: CPHY_RS12815, CPHY_RS12960, CPHY_RS00860